Pathway: Starch and sucrose metabolism - Streptococcus pneumoniae TIGR4 (virulent serotype 4)
KEGG pathway spn00500
Organism: Streptococcus pneumoniae TIGR4 (virulent serotype 4) (Prokaryotes > Bacteria > Bacilli > Streptococcus)
The steps and any description are KEGG's general ones. This genome's genes are matched to them by orthology.
Class: Metabolism > Carbohydrate metabolism

## Glycogen biosynthesis, glucose-1P => glycogen/starch (module M00854, complete in this genome)
(1) D-Glucose 1-phosphate => UDP-glucose. UTP + D-Glucose 1-phosphate <=> Diphosphate + UDP-glucose (R00289, EC 2.7.7.9). Catalysed by UTP--glucose-1-phosphate uridylyltransferase: galU (SP_2092).
(2) UDP-glucose => Amylose. Reaction R00292. No gene is listed for this step.
(3) From the substrate of step 1: D-Glucose 1-phosphate => ADP-glucose. ATP + D-Glucose 1-phosphate <=> Diphosphate + ADP-glucose (R00948, EC 2.7.7.27). Catalysed by glucose-1-phosphate adenylyltransferase: glgC (SP_1122), glgD (SP_1123).
(4) ADP-glucose => Amylose. ADP-glucose + Amylose <=> ADP + Amylose (R02421, EC 2.4.1.21). Catalysed by starch synthase: glgA (SP_1124).
(5) Amylose <=> Starch (R02110, EC 2.4.1.18). Catalysed by 1,4-alpha-glucan branching enzyme: glgB (SP_1121).

## Glycogen degradation, glycogen => glucose-6P (module M00855, complete in this genome)
(1) Starch => D-Glucose 1-phosphate. Starch + Orthophosphate <=> Amylose + D-Glucose 1-phosphate (R02111, EC 2.4.1.1). Catalysed by glycogen phosphorylase: SP_2106; 4-alpha-glucanotransferase: malQ (SP_2107); pullulanase: SP_1118.
(2) D-Glucose 1-phosphate <=> D-Glucose 6-phosphate (R08639, EC 5.4.2.2). Catalysed by phosphoglucomutase: pgm (SP_1498).

## Further reactions
  D-Glucose => D-Glucose 6-phosphate. ATP + D-Glucose <=> ADP + D-Glucose 6-phosphate (R00299, EC 2.7.1.2). Catalysed by glucokinase: gki (SP_0668).
  D-Glucose 6-phosphate <=> D-Fructose 6-phosphate (R00771, EC 5.3.1.9). Catalysed by glucose-6-phosphate isomerase: pgi (SP_2070).
  alpha,alpha'-Trehalose 6-phosphate => D-Glucose + D-Glucose 6-phosphate. H2O + alpha,alpha'-Trehalose 6-phosphate <=> D-Glucose + D-Glucose 6-phosphate (R00837, EC 3.2.1.93). Catalysed by trehalose-6-phosphate hydrolase: SP_1883.
  alpha,alpha-Trehalose => alpha,alpha'-Trehalose 6-phosphate. alpha,alpha-Trehalose + Protein N(pi)-phospho-L-histidine <=> alpha,alpha'-Trehalose 6-phosphate + Protein histidine (R02780, EC 2.7.1.201). Catalysed by trehalose PTS system EIIBC or EIIBCA component: SP_1884.
  Cellobiose => D-Glucose. Cellobiose + H2O <=> 2 D-Glucose (R00306, EC 3.2.1.21). Catalysed by beta-glucosidase: SP_2021.
  Cellobiose => 6-Phospho-beta-D-glucosyl-(1,4)-D-glucose. Protein N(pi)-phospho-L-histidine + Cellobiose <=> Protein histidine + 6-Phospho-beta-D-glucosyl-(1,4)-D-glucose (R11172, EC 2.7.1.205). Catalysed by cellobiose PTS system EIIA component: SP_0248, SP_0308, SP_2024; cellobiose PTS system EIIB component: SP_0249, SP_0305, SP_2023; cellobiose PTS system EIIC component: SP_0250, SP_0310, SP_0474, SP_2022.
  6-Phospho-beta-D-glucosyl-(1,4)-D-glucose => D-Glucose 6-phosphate + D-Glucose. 6-Phospho-beta-D-glucosyl-(1,4)-D-glucose + H2O <=> D-Glucose + D-Glucose 6-phosphate (R00839, EC 3.2.1.86). Catalysed by 6-phospho-beta-glucosidase: SP_0265, bglA-1 (SP_0303), bglA-2 (SP_0578).
  Cellodextrin => Cellobiose + D-Glucose. Cellodextrin + (n-2) H2O <=> (n-2) D-Glucose + Cellobiose (R02887, EC 3.2.1.21). Catalysed by beta-glucosidase: SP_2021.
  Starch <=> Dextrin + Maltose (R02112, EC 3.2.1.1). Catalysed by alpha-amylase: amy (SP_1382).
  Maltose => Maltose 6'-phosphate. Protein N(pi)-phospho-L-histidine + Maltose <=> Protein histidine + Maltose 6'-phosphate (R04111, EC 2.7.1.208). Catalysed by maltose PTS system EIICB or EIICBA component: SP_0758.
  Maltose 6'-phosphate => Maltose. Maltose 6'-phosphate + H2O <=> Maltose + Orthophosphate (R10486, EC 3.1.3.90). Catalysed by maltose 6'-phosphate phosphatase: SP_0760.
  Maltose => D-Glucose + Amylose. Amylose + n D-Glucose <=> n Maltose (R05196, EC 2.4.1.25). Catalysed by 4-alpha-glucanotransferase: malQ.
  Maltodextrin => Maltose. Maltodextrin + H2O <=> Maltose (R11262, EC 3.2.1.1). Catalysed by alpha-amylase: amy.
  Sucrose => D-Glucose + D-Fructose. Sucrose + H2O <=> D-Fructose + D-Glucose (R00801, EC 3.2.1.26). Catalysed by beta-fructofuranosidase: scrB (SP_1724), SP_1795.
  D-Fructose => D-Fructose 6-phosphate. ATP + D-Fructose <=> ADP + D-Fructose 6-phosphate (R00760, EC 2.7.1.4). Catalysed by fructokinase: scrK (SP_1721).
  Sucrose <=> D-Fructose + D-Glucose 1-phosphate. Sucrose + Orthophosphate <=> D-Fructose + D-Glucose 1-phosphate (R00803, EC 2.4.1.7). Catalysed by sucrose phosphorylase: gtfA (SP_1894).
  Sucrose => Sucrose 6-phosphate. Sucrose + Protein N(pi)-phospho-L-histidine <=> Sucrose 6-phosphate + Protein histidine (R00811, EC 2.7.1.211). Catalysed by sucrose PTS system EIIBCA or EIIBC component: SP_1722.
  Sucrose 6-phosphate => D-Fructose + D-Glucose 6-phosphate. Sucrose 6-phosphate + H2O <=> D-Fructose + D-Glucose 6-phosphate (R03921, EC 3.2.1.26). Catalysed by beta-fructofuranosidase: scrB, SP_1795.
  beta-D-Glucoside => D-Glucose. beta-D-Glucoside + H2O <=> D-Glucose + ROH (R03527, EC 3.2.1.21). Catalysed by beta-glucosidase: SP_2021.

## Compounds on the reference map, across all species
UDP-glucose; D-Glucose; D-Fructose 6-phosphate; Sucrose; D-Glucose 6-phosphate; D-Fructose; D-Glucose 1-phosphate; Cellobiose; Maltose; Isomaltose; Starch; Dextran; GDP-glucose; ADP-glucose; CDP-glucose; beta-D-Glucose 1-phosphate; alpha,alpha'-Trehalose 6-phosphate; Amylose; Dextrin; Cellulose; beta-D-Glucoside; 1,3-beta-D-Glucan; Cyclomaltodextrin; alpha,alpha-Trehalose; alpha-D-Glucose 1,6-bisphosphate; Levanbiose; Cellodextrin; Maltodextrin; Sucrose 6'-phosphate; Maltose 6'-phosphate; (2,1-beta-D-Fructosyl)n; 6-Phospho-beta-D-glucosyl-(1,4)-D-glucose; 3-Ketosucrose; Levan; 1-alpha-D-[(1->4)-alpha-D-Glucosyl](n-1)-alpha-D-glucopyranoside; Sucrose 6-phosphate; alpha-Maltose 1-phosphate

## Modules complete in this genome
  Glycogen degradation, glycogen => glucose-6P (M00855)
  Glycogen biosynthesis, glucose-1P => glycogen/starch (M00854)

## Related pathways
  Glycolysis / Gluconeogenesis; Amino sugar and nucleotide sugar metabolism
